Path2Models BMID000000142570: Biosynthesis of vancomycin group antibiotics
Organism: Pseudomonas putida (strain DOT-T1E)
1 reaction and 1 gene.
The model assigns no subsystems; reactions are grouped by the KEGG pathway of their KEGG reaction, so a group may be only a fragment of its pathway. Arrows are two-way because the pipeline did not curate directions.

reaction | equation | compartment | EC | gene rule | PMID
dTDPglucose 4,6-hydro-lyase | H2O + dTDP-4-dehydro-6-deoxy-alpha-D-glucose <=> dTDP-alpha-D-glucose | intracellular | 4.2.1.46 | T1E_3038 | -